Pathway: Lysine degradation - Chlamydia trachomatis RC-L2(s)/3
KEGG pathway ctrw00310
Organism: Chlamydia trachomatis RC-L2(s)/3 (Prokaryotes > Bacteria > Chlamydiota > Chlamydia)
Derived from the reference map by orthology, which does not show that the pathway is active here.
Class: Metabolism > Amino acid metabolism

[Reactions]
[Dihydrolipoyllysine-residue succinyltransferase] S-glutaryldihydrolipoyllysine => Glutaryl-CoA. Glutaryl-CoA + Enzyme N6-(dihydrolipoyl)lysine <=> CoA + [Dihydrolipoyllysine-residue succinyltransferase] S-glutaryldihydrolipoyllysine (R02571, EC 2.3.1.61). Catalysed by 2-oxoglutarate dehydrogenase E2 component (dihydrolipoamide succinyltransferase): CTRC3_02110, CTRC3_00295.
Enzyme N6-(dihydrolipoyl)lysine => Enzyme N6-(lipoyl)lysine. Enzyme N6-(dihydrolipoyl)lysine + NAD+ <=> Enzyme N6-(lipoyl)lysine + NADH + H+ (R07618, EC 1.8.1.4). Catalysed by dihydrolipoyl dehydrogenase: CTRC3_02960.
